Pathway: Homologous recombination - Helicobacter pylori oki102
KEGG pathway hpyb03440
Organism: Helicobacter pylori oki102 (Prokaryotes > Bacteria > Campylobacterota > Helicobacter)
Genes are placed on KEGG's reference pathway by orthology. The organism may not use every step.
Class: Genetic Information Processing > Replication and repair

Homologous recombination (HR) is essential for the accurate repair of DNA double-strand breaks (DSBs), potentially lethal lesions. HR takes place in the late S-G2 phase of the cell cycle and involves the generation of a single-stranded region of DNA, followed by strand invasion, formation of a Holliday junction, DNA synthesis using the intact strand as a template, branch migration and resolution. It is investigated that RecA/Rad51 family proteins play a central role. The breast cancer susceptibility protein Brca2 and the RecQ helicase BLM (Bloom syndrome mutated) are tumor suppressors that maintain genome integrity, at least in part, through HR.

Genes:
- HPOKI102_02020: single-stranded DNA exonuclease [K07462; EC 3.1.-.-]
- HPOKI102_06605: single-stranded DNA-binding protein [K03111]
- HPOKI102_04835: recombinase RecR [K06187]
- HPOKI102_01065: recombinase RecA [K03553]
- HPOKI102_04595: Holliday junction DNA helicase RuvA [K03550]
- HPOKI102_02245: Holliday junction DNA helicase RuvB [K03551; EC 5.6.2.4]
- HPOKI102_02650: Holliday junction resolvase [K01159; EC 3.1.21.10]
- HPOKI102_07710: ATP-dependent DNA helicase RecG [K03655; EC 5.6.2.4]
- HPOKI102_07380: DNA polymerase III subunit alpha [K02337; EC 2.7.7.7]
- HPOKI102_04515: DNA polymerase III subunit beta [K02338; EC 2.7.7.7]
- HPOKI102_03455: DNA polymerase III subunit gamma/tau [K02343; EC 2.7.7.7]
- HPOKI102_06620: DNA polymerase III subunit delta [K02340; EC 2.7.7.7]
- HPOKI102_06530: DNA polymerase III subunit delta' [K02341; EC 2.7.7.7]
- HPOKI102_07845: DNA polymerase III subunit epsilon [K02342; EC 2.7.7.7]
- HPOKI102_05600: DEAD/DEAH box helicase [K04066; EC 5.6.2.4]
